Beta-alanine metabolism in Escherichia coli BL21DE3
Subsystem of AGORA2 Escherichia coli BL21DE3, a genome-scale metabolic model of Escherichia coli BL21DE3, version 2.01. It holds 8 reactions and 19 genes.

- 4-Aminobutanal + H2O + NAD+ => 4-Aminobutanoate + 2 H+ + NADH in the cytosol. Aminobutyraldehyde Dehydrogenase (EC 1.2.1.-, 1.2.1.19, 1.2.1.3), encoded by (WP_071777032.1 or WP_001300944.1 or WP_001075690.1 or WP_000115936.1 or WP_000153502.1 or WP_000138605.1) or B21_RS07470 or (WP_000799969.1 or B21_RS17140) or B21_RS07310.
- 4-Aminobutanal + H2O + NADP+ <=> 4-Aminobutanoate + 2 H+ + NADPH in the cytosol. 4-Aminobutyraldehyde:nad[c]+ oxidoreductase (EC 1.2.1.3), encoded by WP_001300944.1 or WP_071777032.1 or WP_000115936.1 or WP_001075690.1 or WP_000138605.1 or WP_000153502.1.
- L-aspartate + H+ => beta-alanine + CO2 in the cytosol. Aspartate 1-Decarboxylase (EC 4.1.1.11, 4.1.1.15), encoded by 469008.4.3608.peg.
- Anserine + H2O <=> 3-Methylhistidine + beta-alanine in the cytosol. beta-Alanyl-N(pai)-methyl-L-histidine hydrolase, encoded by WP_000444561.1.
- beta-Alanopine + H2O + NAD+ <=> beta-alanine + H+ + NADH + Pyruvate in the cytosol. N-(D-1-carboxyethyl)-beta-alanine:NAD+ oxidoreductase(beta-alanine-forming), encoded by B21_RS00270 or WP_000624375.1.
- H2O + N-Acetyl-beta-alanine <=> Acetate + beta-alanine in the cytosol. N-Acetyl-beta-alanine amidohydrolase, encoded by WP_000271154.1 or B21_RS03245 or WP_012775972.1.
- beta-Alanyl-CoA <=> H+ + Ammonium + acryloyl-CoA(4-) in the cytosol. beta-Alanyl-CoA cmmonia-lyase, encoded by WP_001230087.1 or B21_RS20160.
- beta-Aminopropion aldehyde + H2O + NAD+ => beta-alanine + 2 H+ + NADH in the cytosol. Beta-Aminopropion Aldehyde:NAD+ Oxidoreductase, encoded by (WP_001075690.1 or WP_000115936.1 or WP_071777032.1 or WP_001300944.1 or WP_000153502.1 or WP_000138605.1) or B21_RS07310.